Organism: Escherichia coli
Category: Metabolite Pathway / Metabolic

Description
Phospholipids are membrane components in E. coli. The major phospholipids of E. coli are phosphatidylethanolamine, phosphatidylglycerol, and cardiolipin. All phospholipids contain sn-glycerol-3-phosphate esterified with fatty acids at the sn-1 and sn-2 positions. The reaction starts from a glycerone phosphate (dihydroxyacetone phosphate) produced in glycolysis. The glycerone phosphate is transformed into an sn-glycerol 3-phosphate (glycerol 3 phosphate) by NADPH-driven glycerol-3-phosphate dehydrogenase. sn-Glycerol 3-phosphate is transformed to a 1-acyl-sn-glycerol 3-phosphate (lysophosphatidic acid). This can be achieved by an sn-glycerol-3-phosphate acyltransferase that interacts either with a long-chain acyl-CoA or with an acyl-[acp]. The 1-acyl-sn-glycerol 3-phosphate is transformed into a 1,2-diacyl-sn-glycerol 3-phosphate (phosphatidic acid) through a 1-acylglycerol-3-phosphate O-acyltransferase. This compound is then converted into a CPD-diacylglycerol through a CTP phosphatidate cytididyltransferase. CPD-diacylglycerol can be transformed either into an L-1-phosphatidylserine or an L-1-phosphatidylglycerol-phosphate through a phosphatidylserine synthase or a phosphatidylglycerophosphate synthase, respectively. The L-1-phosphatidylserine transforms into L-1-phosphatidylethanolamine through a phosphatidylserine decarboxylase. On the other hand, L-1-phosphatidylglycerol-phosphate gets transformed into an L-1-phosphatidyl-glycerol through a phosphatidylglycerophosphatase. These 2 products combine to produce a cardiolipin and an ethanolamine. The L-1 phosphatidyl-glycerol can also interact with cardiolipin synthase resulting in a glycerol and a cardiolipin.

Steps
1. Dihydroxyacetone phosphate + Hydrogen Ion + NADPH => NADP + Glycerol 3-phosphate; catalyst: glycerol-3-phosphate dehydrogenase (aerobic) (gpsA); EC 1.1.1.94
2. Acyl carrier protein (acpP) + Glycerol 3-phosphate => Acyl carrier protein (acpP) + LPA(18:1(9Z)/0:0); catalyst: Glycerol-3-phosphate acyltransferase (plsB)
3. LPA(18:1(9Z)/0:0) + Stearoyl-CoA => Coenzyme A + DG(19:1(9Z)/18:1(9Z)/0:0); catalyst: 1-acyl-sn-glycerol-3-phosphate acyltransferase (plsC)
4. Cytidine triphosphate + Hydrogen Ion + DG(19:1(9Z)/18:1(9Z)/0:0) => CDP-DG(19:1(9Z)/18:1(9Z)) + Pyrophosphate; catalyst: Phosphatidate cytidylyltransferase (cdsA)
5. CDP-DG(19:1(9Z)/18:1(9Z)) + Glycerol 3-phosphate => Cytidine monophosphate + Hydrogen Ion + PGP(18:1(9Z)/18:1(9Z)); catalyst: CDP-diacylglycerol--glycerol-3-phosphate 3-phosphatidyltransferase (pgsA)
6. CDP-DG(19:1(9Z)/18:1(9Z)) + L-Serine => Cytidine monophosphate + Hydrogen Ion + PS(19:iso/18:1(9Z)); catalyst: CDP-diacylglycerol--serine O-phosphatidyltransferase (pssA)
7. Acyl carrier protein (acpP) + LPA(18:1(9Z)/0:0) => Acyl carrier protein (acpP) + DG(19:1(9Z)/18:1(9Z)/0:0); catalyst: 1-acyl-sn-glycerol-3-phosphate acyltransferase (plsC)
8. Octadecenoyl-CoA (N-C18:1CoA) + Glycerol 3-phosphate => Coenzyme A + LPA(18:1(9Z)/0:0); catalyst: Glycerol-3-phosphate acyltransferase (plsB)
9. Water + PGP(16:0/16:0) => PG(15:0/16:1) + Phosphate; catalyst: phosphatidylglycerophosphatase (pgpB, pgpA)
10. Hydrogen Ion + PS(15:0cyclo/14:0(3-OH)) => PE(15:0cyclo/14:0(3-OH)) + Carbon dioxide; catalyst: Phosphatidylserine decarboxylase proenzyme (psd)
11. PG(15:0/16:1) + PE(15:0cyclo/14:0(3-OH)) => Ethanolamine + CL(16:0/15:0cyclo/14:0/15:0cyclo); catalyst: cardiolipin synthase c (clsC)

Linked pathways
glycolysis and pyruvate dehydrogenase (SMP00807)

Proteins
1-acyl-sn-glycerol-3-phosphate acyltransferase (plsC, P26647); Glycerol-3-phosphate dehydrogenase [NAD(P)+] (gpsA, P0A6S7); Phosphatidylglycerophosphatase A (pgpA, P18200); CDP-diacylglycerol--serine O-phosphatidyltransferase (pssA, P23830); Acyl carrier protein (acpP, P0A6A8); Glycerol-3-phosphate acyltransferase (plsB, P0A7A7); CDP-diacylglycerol--glycerol-3-phosphate 3-phosphatidyltransferase (pgsA, P0ABF8); cardiolipin synthase c (clsC, P75919); Phosphatidate cytidylyltransferase (cdsA, P0ABG1); Phosphatidylserine decarboxylase proenzyme (psd, P0A8K1); Phosphatidylglycerophosphatase B (pgpB, P0A924)

Metabolites
CDP-DG(19:1(9Z)/18:1(9Z)); CL(16:0/15:0cyclo/14:0/15:0cyclo); Carbon dioxide; Coenzyme A; Cytidine monophosphate; Cytidine triphosphate; DG(19:1(9Z)/18:1(9Z)/0:0); Dihydroxyacetone phosphate; Ethanolamine; Glycerol 3-phosphate; Hydrogen Ion; L-Serine; LPA(18:1(9Z)/0:0); NADP; NADPH; Octadecenoyl-CoA (N-C18:1CoA); PE(15:0cyclo/14:0(3-OH)); PG(15:0/16:1); PGP(16:0/16:0); PGP(18:1(9Z)/18:1(9Z)); PS(15:0cyclo/14:0(3-OH)); PS(19:iso/18:1(9Z)); Phosphate; Pyrophosphate; Stearoyl-CoA; Water

References
PMID 26443744, PMID 8041620, PMID 9278503, PMID 16738553, PMID 10074094, PMID 6251087, PMID 6997313, PMID 1557036, PMID 2995358, PMID 2002065, PMID 9205837, PMID 3042771, PMID 7610040, PMID 3003065, PMID 8195097, PMID 9097040, PMID 2846511, PMID 8940025

Pathway: Phospholipid Biosynthesis CL(16:0/15:0cycw5/14:0/15:0cycw5) (SMP0001236, PW001220)